Glycolysis / Gluconeogenesis in Bifidobacterium scardovii (metagenomic species pangenome msp_0469c)
Subsystem of Gut microbiome atlas model msp_0469c, a genome-scale metabolic model of Bifidobacterium scardovii (metagenomic species pangenome msp_0469c). It holds 15 reactions.
The model file names no subsystems; reactions are grouped by the subsystem or pathway that their identifiers have in BiGG, VMH, KEGG or MetaCyc, so a group may be only a fragment of its pathway.

- 2-Phospho-D-glycerate ⇌ H2O + Phosphoenolpyruvate in the cytosol. 2-Phospho-D-glycerate hydro-lyase (EC 4.2.1.11), no gene assigned.
- ADP + Phosphoenolpyruvate → ATP + Pyruvate in the cytosol. ATP:pyruvate O2-phosphotransferase (EC 2.7.1.40), no gene assigned.
- Pyruvate + TPP + H+ → CO2 + 2-Hydroxyethyl-ThPP in the cytosol. pyruvate:thiamin diphosphate acetaldehydetransferase (EC 1.2.4.1, 2.2.1.6, 4.1.1.1), no gene assigned.
- NADH + Pyruvate + H+ → NAD + L-Lactate in the cytosol. (S)-Lactate:NAD+ oxidoreductase (EC 1.1.1.27), no gene assigned.
- NAD + Ethanol ⇌ NADH + H+ + Acetaldehyde in the cytosol. Ethanol:NAD+ oxidoreductase (EC 1.1.1.1, 1.1.1.71), no gene assigned.
- H2O + NAD + Acetaldehyde → NADH + Acetate + 2 H+ in the cytosol. Acetaldehyde:NAD+ oxidoreductase (EC 1.2.1.3, 1.2.1.5), no gene assigned.
- Glucose-1-phosphate ⇌ D-glucose-6-phosphate in the cytosol. alpha-D-Glucose 1-phosphate 1,6-phosphomutase (EC 5.4.2.2, 5.4.2.5), no gene assigned.
- D-glucose-6-phosphate ⇌ beta-D-Glucose 6-phosphate in the cytosol. alpha-D-Glucose 6-phosphate ketol-isomerase (EC 5.1.3.15, 5.3.1.9), no gene assigned.
- beta-D-Glucose 6-phosphate ⇌ D-fructose-6-phosphate in the cytosol. beta-D-Glucose 6-phosphate ketol-isomerase (EC 5.3.1.9), no gene assigned.
- Glyceraldehyde3-phosphate ⇌ Glycerone-phosphate in the cytosol. D-Glyceraldehyde-3-phosphate ketol-isomerase (EC 5.3.1.1), no gene assigned.
- NAD + Phosphate + Glyceraldehyde3-phosphate ⇌ NADH + 1,3-Bisphospho-D-glycerate in the cytosol. D-Glyceraldehyde-3-phosphate:NAD+ oxidoreductase(phosphorylating) (EC 1.2.1.12, 1.2.1.13, 1.2.1.59), no gene assigned.
- ADP + 1,3-Bisphospho-D-glycerate → ATP + H+ + 3-Phosphoglycerate in the cytosol. ATP:3-phospho-D-glycerate 1-phosphotransferase (EC 2.7.2.3), no gene assigned.
- 2-Phospho-D-glycerate ⇌ 3-Phosphoglycerate in the cytosol. 2-Phospho-D-glycerate 2,3-phosphomutase (EC 5.4.2.1, 5.4.2.4), no gene assigned.
- D-Glucose ⇌ beta-D-Glucose in the cytosol. alpha-D-Glucose 1-epimerase (EC 5.1.3.3), no gene assigned.
- ATP + beta-D-Glucose → ADP + beta-D-Glucose 6-phosphate in the cytosol. ATP:D-glucose 6-phosphotransferase (EC 2.7.1.1, 2.7.1.2), no gene assigned.